One subsystem of GCF_009874205.1 (pascalaldo/bigg_models_data), a genome-scale metabolic model of an organism or community that the file does not name: 3 reactions and 3 genes.
The model file names no subsystems; reactions are grouped by the subsystem or pathway that their identifiers have in BiGG, VMH, KEGG or MetaCyc, so a group may be only a fragment of its pathway.

- Trans-2-Methylbut-2-enoyl-CoA + H2O → (S)-3-Hydroxy-2-methylbutyryl-CoA in the cytosol. 2 Methylprop 2 enoyl CoA  2 Methylbut 2 enoyl CoA (EC 4.2.1.17), encoded by CLOINNGCF_009874205_21770.
- (S)-3-Hydroxy-2-methylbutyryl-CoA + NAD+ ⇌ 2-Methyl-3-acetoacetyl-CoA + H+ + NADH in the cytosol. 3 hydroxyacyl CoA dehydrogenase  2 Methylacetoacetyl CoA (EC 1.1.1.178, 1.1.1.35), encoded by CLOINNGCF_009874205_08535.
- 2-Methyl-3-acetoacetyl-CoA + CoA → Acetyl-CoA + Propanoyl-CoA in the cytosol. 2-Methylacetyl-CoA thiolase (EC 2.3.1.16, 2.3.1.9), encoded by CLOINNGCF_009874205_21795.

Genes: CLOINNGCF_009874205_21770, CLOINNGCF_009874205_08535, CLOINNGCF_009874205_21795

Subsystem: Valine, leucine and isoleucine degradation